AGORA2 Salmonella enterica subsp enterica serovar Enteritidis str 78 1757: Fatty acid synthesis
Organism: Salmonella enterica subsp enterica serovar Enteritidis str 78 1757
127 reactions and 8 genes.

- 10-methyl-trans-undec-2-enoyl-ACP + H+ + NADH → 10-methyl-undecanoyl-ACP + NAD+ in the cytosol. 10-methyl-trans-undec-2-enoyl-ACPNAD+ oxidoreductase (A-specific) (EC 1.3.1.9), encoded by SEEE1757_RS34965.
- 10-methyl-undecanoyl-ACP + H+ + Malonyl-[acyl-carrier protein] → 12-methyl-3-oxo-tridecanoyl-ACP + acyl carrier protein + CO2 in the cytosol. 10-methyl-undecanoyl-ACPmalonyl-[acyl-carrier-protein] C-acyltransferase (decarboxylating) (EC 2.3.1.41), encoded by SEEE1757_RS37585 and SEEE1757_RS37565.
- 12-methyl-3-oxo-tridecanoyl-ACP + H+ + NADPH ⇌ 12-methyl-3-hydroxy-tridecanoyl-ACP + NADP+ in the cytosol. 12-methyl-3-oxo-tridecanoyl-ACPNADP+ oxidoreductase (EC 1.1.1.100), encoded by SEEE1757_RS37575.
- acyl carrier protein + CO2 + H2O + Myristoyl-ACP (n-C14:0ACP) + 2 NADP+ → Dodecanoyl-ACP (n-C12:0ACP) + 3 H+ + Malonyl-[acyl-carrier protein] + 2 NADPH in the cytosol. Fatty-acyl-ACP synthase (n-C14:0ACP), reversed, no gene assigned.
- Dodecanoyl-ACP (n-C12:0ACP) + H+ + Malonyl-[acyl-carrier protein] → 3-Oxotetradecanoyl-[acyl-carrier protein] + acyl carrier protein + CO2 in the cytosol. 3-oxoacyl-[acyl-carrier-protein] synthase (n-C14:0) (EC 2.3.1.41), encoded by (SEEE1757_RS37585 and SEEE1757_RS37565) or SEEE1757_RS25580.
- 3-Oxotetradecanoyl-[acyl-carrier protein] + H+ + NADPH ⇌ (R)-3-Hydroxytetradecanoyl-[acyl-carrier protein] + NADP+ in the cytosol. 3-oxoacyl-[acyl-carrier-protein] reductase (n-C14:0) (EC 1.1.1.100), encoded by SEEE1757_RS37575.
- (R)-3-Hydroxytetradecanoyl-[acyl-carrier protein] → H2O + trans-Tetradec-2-enoyl-[acyl-carrier protein] in the cytosol. 3-hydroxyacyl-[acyl-carrier-protein] dehydratase (n-C14:0) (EC 4.2.1.59), no gene assigned.
- H+ + NADH + trans-Tetradec-2-enoyl-[acyl-carrier protein] → Myristoyl-ACP (n-C14:0ACP) + NAD+ in the cytosol. enoyl-[acyl-carrier-protein] reductase (NADH) (n-C14:0) (EC 1.3.1.9), encoded by SEEE1757_RS34965.
- H+ + Malonyl-[acyl-carrier protein] + Myristoyl-ACP (n-C14:0ACP) → 3-Oxohexadecanoyl-[acyl-carrier protein] + acyl carrier protein + CO2 in the cytosol. 3-oxoacyl-[acyl-carrier-protein] synthase (n-C16:0) (EC 2.3.1.41), encoded by (SEEE1757_RS37565 and SEEE1757_RS37585) or SEEE1757_RS25580.
- 3-Oxohexadecanoyl-[acyl-carrier protein] + H+ + NADPH ⇌ R-3-hydroxypalmitoyl-[acyl-carrier protein] + NADP+ in the cytosol. 3-oxoacyl-[acyl-carrier-protein] reductase (n-C16:0) (EC 1.1.1.100), encoded by SEEE1757_RS37575.
- R-3-hydroxypalmitoyl-[acyl-carrier protein] → H2O + trans-Hexadec-2-enoyl-[acyl-carrier protein] in the cytosol. 3-hydroxyacyl-[acyl-carrier-protein] dehydratase (n-C16:0) (EC 4.2.1.59), no gene assigned.
- H+ + NADH + trans-Hexadec-2-enoyl-[acyl-carrier protein] → NAD+ + Palmitoyl-ACP (n-C16:0ACP) in the cytosol. enoyl-[acyl-carrier-protein] reductase (NADH) (n-C16:0) (EC 1.3.1.9), encoded by SEEE1757_RS34965.
- H+ + Malonyl-[acyl-carrier protein] + Palmitoyl-ACP (n-C16:0ACP) → 3-Oxooctadecanoyl-[acyl-carrier protein] + acyl carrier protein + CO2 in the cytosol. 3-oxoacyl-[acyl-carrier-protein] synthase (n-C18:0) (EC 2.3.1.41), encoded by SEEE1757_RS37585 and SEEE1757_RS37565.
- 3-Oxooctadecanoyl-[acyl-carrier protein] + H+ + NADPH ⇌ (R)-3-Hydroxyoctadecanoyl-[acyl-carrier protein] + NADP+ in the cytosol. 3-oxoacyl-[acyl-carrier-protein] reductase (n-C18:0) (EC 1.1.1.100), encoded by SEEE1757_RS37575.
- (R)-3-Hydroxyoctadecanoyl-[acyl-carrier protein] → H2O + trans-octadec-2-enoyl-[acyl-carrier protein] in the cytosol. 3-hydroxyacyl-[acyl-carrier-protein] dehydratase (n-C18:0) (EC 4.2.1.59), no gene assigned.
- H+ + NADH + trans-octadec-2-enoyl-[acyl-carrier protein] → NAD+ + Octadecanoyl-ACP (n-C18:0ACP) in the cytosol. enoyl-[acyl-carrier-protein] reductase (NADH) (n-C18:0) (EC 1.3.1.9), encoded by SEEE1757_RS34965.
- H+ + Malonyl-[acyl-carrier protein] + Octanoyl-ACP (n-C8:0ACP) → 3-Oxodecanoyl-[acyl-carrier protein] + acyl carrier protein + CO2 in the cytosol. 3-oxoacyl-[acyl-carrier-protein] synthase (n-C10:0) (EC 2.3.1.41), encoded by (SEEE1757_RS37565 and SEEE1757_RS37585) or SEEE1757_RS25580.
- 3-Oxodecanoyl-[acyl-carrier protein] + H+ + NADPH ⇌ (R)-3-Hydroxydecanoyl-[acyl-carrier protein] + NADP+ in the cytosol. 3-oxoacyl-[acyl-carrier-protein] reductase (n-C10:0) (EC 1.1.1.100), encoded by SEEE1757_RS37575.
- (R)-3-Hydroxydecanoyl-[acyl-carrier protein] → H2O + trans-Dec-2-enoyl-[acyl-carrier protein] in the cytosol. 3-hydroxyacyl-[acyl-carrier-protein] dehydratase (n-C10:0) (EC 4.2.1.59), no gene assigned.
- H+ + NADH + trans-Dec-2-enoyl-[acyl-carrier protein] → Decanoyl-ACP (n-C10:0ACP) + NAD+ in the cytosol. enoyl-[acyl-carrier-protein] reductase (NADH) (n-C10:0) (EC 1.3.1.9), encoded by SEEE1757_RS34965.
- Decanoyl-ACP (n-C10:0ACP) + H+ + Malonyl-[acyl-carrier protein] → 3-Oxododecanoyl-[acyl-carrier protein] + acyl carrier protein + CO2 in the cytosol. 3-oxoacyl-[acyl-carrier-protein] synthase (n-C12:0) (EC 2.3.1.41), encoded by (SEEE1757_RS37585 and SEEE1757_RS37565) or SEEE1757_RS25580.
- 3-Oxododecanoyl-[acyl-carrier protein] + H+ + NADPH ⇌ (R)-3-Hydroxydodecanoyl-[acyl-carrier protein] + NADP+ in the cytosol. 3-oxoacyl-[acyl-carrier-protein] reductase (n-C12:0) (EC 1.1.1.100), encoded by SEEE1757_RS37575.
- (R)-3-Hydroxydodecanoyl-[acyl-carrier protein] → H2O + trans-Dodec-2-enoyl-[acyl-carrier protein] in the cytosol. 3-hydroxyacyl-[acyl-carrier-protein] dehydratase (n-C12:0) (EC 4.2.1.59), no gene assigned.
- H+ + NADH + trans-Dodec-2-enoyl-[acyl-carrier protein] → Dodecanoyl-ACP (n-C12:0ACP) + NAD+ in the cytosol. enoyl-[acyl-carrier-protein] reductase (NADH) (n-C12:0) (EC 1.3.1.9), encoded by SEEE1757_RS34965.
- 10-methyl-dodecanoyl-ACP + H+ + Malonyl-[acyl-carrier protein] → 12-methyl-3-oxo-tetra-decanoyl-ACP + acyl carrier protein + CO2 in the cytosol. 10-methyl-dodecanoyl-ACPmalonyl-[acyl-carrier-protein] C-acyltransferase (decarboxylating) (EC 2.3.1.41), encoded by SEEE1757_RS37585 and SEEE1757_RS37565.
- 12-methyl-3-oxo-tetra-decanoyl-ACP + H+ + NADPH ⇌ 12-methyl-3-hydroxy-tetra-decanoyl-ACP + NADP+ in the cytosol. 12-methyl-3-oxo-tetra-decanoyl-ACPNADP+ oxidoreductase (EC 1.1.1.100), encoded by SEEE1757_RS37575.
- 12-methyl-3-hydroxy-tetra-decanoyl-ACP → 12-methyl-trans-tetra-dec-2-enoyl-ACP + H2O in the cytosol. 12-methyl-3-hydroxy-tetra-decanoyl-ACP hydro-lyase (EC 4.2.1.59), no gene assigned.
- 12-methyl-trans-tetra-dec-2-enoyl-ACP + H+ + NADH → 12-methyl-tetra-decanoyl-ACP + NAD+ in the cytosol. 12-methyl-trans-tetra-dec-2-enoyl-ACPNAD+ oxidoreductase (A-specific) (EC 1.3.1.9), encoded by SEEE1757_RS34965.
- 12-methyl-tetra-decanoyl-ACP + H+ + Malonyl-[acyl-carrier protein] → 14-methyl-3-oxo-hexa-decanoyl-ACP + acyl carrier protein + CO2 in the cytosol. 12-methyl-tetra-decanoyl-ACPmalonyl-[acyl-carrier-protein] C-acyltransferase (decarboxylating) (EC 2.3.1.41), encoded by SEEE1757_RS37585 and SEEE1757_RS37565.
- 14-methyl-3-oxo-hexa-decanoyl-ACP + H+ + NADPH ⇌ 14-methyl-3-hydroxy-hexa-decanoyl-ACP + NADP+ in the cytosol. 14-methyl-3-oxo-hexa-decanoyl-ACPNADP+ oxidoreductase (EC 1.1.1.100), encoded by SEEE1757_RS37575.
- 14-methyl-3-hydroxy-hexa-decanoyl-ACP → 14-methyl-trans-hexa-dec-2-enoyl-ACP + H2O in the cytosol. 14-methyl-3-hydroxy-hexa-decanoyl-ACP hydro-lyase (EC 4.2.1.59), no gene assigned.
- 14-methyl-trans-hexa-dec-2-enoyl-ACP + H+ + NADH → 14-methyl-hexa-decanoyl-ACP + NAD+ in the cytosol. 14-methyl-trans-hexa-dec-2-enoyl-ACPNAD+ oxidoreductase (A-specific) (EC 1.3.1.9), encoded by SEEE1757_RS34965.
- 11-methyl-dodecanoyl-ACP + H+ + Malonyl-[acyl-carrier protein] → 13-methyl-3-oxo-tetra-decanoyl-ACP + acyl carrier protein + CO2 in the cytosol. 11-methyl-dodecanoyl-ACPmalonyl-[acyl-carrier-protein] C-acyltransferase (decarboxylating) (EC 2.3.1.41), encoded by SEEE1757_RS37565 and SEEE1757_RS37585.
- 13-methyl-3-oxo-tetra-decanoyl-ACP + H+ + NADPH ⇌ 13-methyl-3-hydroxy-tetra-decanoyl-ACP + NADP+ in the cytosol. 13-methyl-3-oxo-tetra-decanoyl-ACPNADP+ oxidoreductase (EC 1.1.1.100), encoded by SEEE1757_RS37575.
- 13-methyl-3-hydroxy-tetra-decanoyl-ACP → 13-methyl-trans-tetra-dec-2-enoyl-ACP + H2O in the cytosol. 13-methyl-3-hydroxy-tetra-decanoyl-ACP hydro-lyase (EC 4.2.1.59), no gene assigned.
- 13-methyl-trans-tetra-dec-2-enoyl-ACP + H+ + NADH → 13-methyl-tetra-decanoyl-ACP + NAD+ in the cytosol. 13-methyl-trans-tetra-dec-2-enoyl-ACPNAD+ oxidoreductase (A-specific) (EC 1.3.1.9), encoded by SEEE1757_RS34965.
- 13-methyl-tetra-decanoyl-ACP + H+ + Malonyl-[acyl-carrier protein] → 15-methyl-3-oxo-hexa-decanoyl-ACP + acyl carrier protein + CO2 in the cytosol. 13-methyl-tetra-decanoyl-ACPmalonyl-[acyl-carrier-protein] C-acyltransferase (decarboxylating) (EC 2.3.1.41), encoded by SEEE1757_RS37565 and SEEE1757_RS37585.
- 15-methyl-3-oxo-hexa-decanoyl-ACP + H+ + NADPH ⇌ 15-methyl-3-hydroxy-hexa-decanoyl-ACP + NADP+ in the cytosol. 15-methyl-3-oxo-hexa-decanoyl-ACPNADP+ oxidoreductase (EC 1.1.1.100), encoded by SEEE1757_RS37575.
- 15-methyl-3-hydroxy-hexa-decanoyl-ACP → 15-methyl-trans-hexa-dec-2-enoyl-ACP + H2O in the cytosol. 15-methyl-3-hydroxy-hexa-decanoyl-ACP hydro-lyase (EC 4.2.1.59), no gene assigned.
- 15-methyl-trans-hexa-dec-2-enoyl-ACP + H+ + NADH → 15-methyl-hexa-decanoyl-ACP + NAD+ in the cytosol. 15-methyl-trans-hexa-dec-2-enoyl-ACPNAD+ oxidoreductase (A-specific) (EC 1.3.1.9), encoded by SEEE1757_RS34965.
- 12-methyl-tridecanoyl-ACP + H+ + Malonyl-[acyl-carrier protein] → 14-methyl-3-oxo-pentadecanoyl-ACP + acyl carrier protein + CO2 in the cytosol. 12-methyl-tridecanoyl-ACPmalonyl-[acyl-carrier-protein] C-acyltransferase (decarboxylating) (EC 2.3.1.41), encoded by SEEE1757_RS37585 and SEEE1757_RS37565.
- 14-methyl-3-oxo-pentadecanoyl-ACP + H+ + NADPH ⇌ 14-methyl-3-hydroxy-pentadecanoyl-ACP + NADP+ in the cytosol. 14-methyl-3-oxo-pentadecanoyl-ACPNADP+ oxidoreductase (EC 1.1.1.100), encoded by SEEE1757_RS37575.
- 2-methylpropionyl-ACP,isobutyryl-ACP + H+ + Malonyl-[acyl-carrier protein] → 4-methyl-3-oxo-pentanoyl-ACP + acyl carrier protein + CO2 in the cytosol. 2-methylpropionyl-ACPmalonyl-[acyl-carrier-protein] C-acyltransferase (decarboxylating) (EC 2.3.1.41), encoded by SEEE1757_RS37565 and SEEE1757_RS37585.
- 4-methyl-3-oxo-pentanoyl-ACP + H+ + NADPH ⇌ 4-methyl-3-hydroxy-pentanoyl-ACP + NADP+ in the cytosol. 4-methyl-3-oxo-pentanoyl-ACPNADP+ oxidoreductase (EC 1.1.1.100), encoded by SEEE1757_RS37575.
- 3-methylbutanoyl-ACP,isovaleryl-ACP + H+ + Malonyl-[acyl-carrier protein] → 5-methyl-3-oxo-hexanoyl-ACP + acyl carrier protein + CO2 in the cytosol. 3-methylbutanoyl-ACPmalonyl-[acyl-carrier-protein] C-acyltransferase (decarboxylating) (EC 2.3.1.41), encoded by SEEE1757_RS37585 and SEEE1757_RS37565.
- 5-methyl-3-oxo-hexanoyl-ACP + H+ + NADPH ⇌ 5-methyl-3-hydroxy-hexanoyl-ACP + NADP+ in the cytosol. 5-methyl-3-oxo-hexanoyl-ACPNADP+ oxidoreductase (EC 1.1.1.100), encoded by SEEE1757_RS37575.
- 5-methyl-3-hydroxy-hexanoyl-ACP → 5-methyl-trans-hex-2-enoyl-ACP + H2O in the cytosol. 5-methyl-3-hydroxy-hexanoyl-ACP hydro-lyase (EC 4.2.1.59), no gene assigned.
- 5-methyl-trans-hex-2-enoyl-ACP + H+ + NADH → 5-methyl-hexanoyl-ACP + NAD+ in the cytosol. 5-methyl-trans-hex-2-enoyl-ACPNAD+ oxidoreductase (A-specific) (EC 1.3.1.9), encoded by SEEE1757_RS34965.
- 5-methyl-hexanoyl-ACP + H+ + Malonyl-[acyl-carrier protein] → 7-methyl-3-oxo-octanoyl-ACP + acyl carrier protein + CO2 in the cytosol. 5-methyl-hexanoyl-ACPmalonyl-[acyl-carrier-protein] C-acyltransferase (decarboxylating) (EC 2.3.1.41), encoded by SEEE1757_RS37565 and SEEE1757_RS37585.
- 7-methyl-3-oxo-octanoyl-ACP + H+ + NADPH ⇌ 7-methyl-3-hydroxy-octanoyl-ACP + NADP+ in the cytosol. 7-methyl-3-oxo-octanoyl-ACPNADP+ oxidoreductase (EC 1.1.1.100), encoded by SEEE1757_RS37575.
- 7-methyl-3-hydroxy-octanoyl-ACP → 7-methyl-trans-oct-2-enoyl-ACP + H2O in the cytosol. 7-methyl-3-hydroxy-octanoyl-ACP hydro-lyase (EC 4.2.1.59), no gene assigned.
- 7-methyl-trans-oct-2-enoyl-ACP + H+ + NADH → 7-methyl-octanoyl-ACP + NAD+ in the cytosol. 7-methyl-trans-oct-2-enoyl-ACPNAD+ oxidoreductase (A-specific) (EC 1.3.1.9), encoded by SEEE1757_RS34965.
- 7-methyl-octanoyl-ACP + H+ + Malonyl-[acyl-carrier protein] → 9-methyl-3-oxo-decanoyl-ACP + acyl carrier protein + CO2 in the cytosol. 7-methyl-octanoyl-ACPmalonyl-[acyl-carrier-protein] C-acyltransferase (decarboxylating) (EC 2.3.1.41), encoded by SEEE1757_RS37585 and SEEE1757_RS37565.
- 9-methyl-3-oxo-decanoyl-ACP + H+ + NADPH ⇌ 9-methyl-3-hydroxy-decanoyl-ACP + NADP+ in the cytosol. 9-methyl-3-oxo-decanoyl-ACPNADP+ oxidoreductase (EC 1.1.1.100), encoded by SEEE1757_RS37575.
- 9-methyl-3-hydroxy-decanoyl-ACP → 9-methyl-trans-dec-2-enoyl-ACP + H2O in the cytosol. 9-methyl-3-hydroxy-decanoyl-ACP hydro-lyase (EC 4.2.1.59), no gene assigned.
- 9-methyl-trans-dec-2-enoyl-ACP + H+ + NADH → 9-methyl-decanoyl-ACP + NAD+ in the cytosol. 9-methyl-trans-dec-2-enoyl-ACPNAD+ oxidoreductase (A-specific) (EC 1.3.1.9), encoded by SEEE1757_RS34965.
- 9-methyl-decanoyl-ACP + H+ + Malonyl-[acyl-carrier protein] → 11-methyl-3-oxo-dodecanoyl-ACP + acyl carrier protein + CO2 in the cytosol. 9-methyl-decanoyl-ACPmalonyl-[acyl-carrier-protein] C-acyltransferase (decarboxylating) (EC 2.3.1.41), encoded by SEEE1757_RS37585 and SEEE1757_RS37565.
- 11-methyl-3-oxo-dodecanoyl-ACP + H+ + NADPH ⇌ 11-methyl-3-hydroxy-dodecanoyl-ACP + NADP+ in the cytosol. 11-methyl-3-oxo-dodecanoyl-ACPNADP+ oxidoreductase (EC 1.1.1.100), encoded by SEEE1757_RS37575.
- 11-methyl-3-hydroxy-dodecanoyl-ACP → 11-methyl-trans-dodec-2-enoyl-ACP + H2O in the cytosol. 11-methyl-3-hydroxy-dodecanoyl-ACP hydro-lyase (EC 4.2.1.59), no gene assigned.
- 11-methyl-trans-dodec-2-enoyl-ACP + H+ + NADH → 11-methyl-dodecanoyl-ACP + NAD+ in the cytosol. 11-methyl-trans-dodec-2-enoyl-ACPNAD+ oxidoreductase (A-specific) (EC 1.3.1.9), encoded by SEEE1757_RS34965.
- 2-methylbutanoyl-ACP,2-methylbutyryl-ACP + H+ + Malonyl-[acyl-carrier protein] → 4-methyl-3-oxo-hexanoyl-ACP + acyl carrier protein + CO2 in the cytosol. 4-methyl-3-oxo-hexanoyl-ACPmalonyl-[acyl-carrier-protein] C-acyltransferase (decarboxylating) (EC 2.3.1.41), encoded by SEEE1757_RS37585 and SEEE1757_RS37565.
- 4-methyl-3-oxo-hexanoyl-ACP + H+ + NADPH ⇌ 4-methyl-3-hydroxy-hexanoyl-ACP + NADP+ in the cytosol. 4-methyl-3-oxo-hexanoyl-ACPNADP+ oxidoreductase (EC 1.1.1.100), encoded by SEEE1757_RS37575.
- 4-methyl-3-hydroxy-hexanoyl-ACP → 4-methyl-trans-hex-2-enoyl-ACP + H2O in the cytosol. 4-methyl-3-hydroxy-hexanoyl-ACP hydro-lyase (EC 4.2.1.59), no gene assigned.
- 4-methyl-trans-hex-2-enoyl-ACP + H+ + NADH → 4-methyl-hexanoyl-ACP + NAD+ in the cytosol. 4-methyl-trans-hex-2-enoyl-ACPNAD+ oxidoreductase (A-specific) (EC 1.3.1.9), encoded by SEEE1757_RS34965.
- 4-methyl-hexanoyl-ACP + H+ + Malonyl-[acyl-carrier protein] → 6-methyl-3-oxo-octanoyl-ACP + acyl carrier protein + CO2 in the cytosol. 4-methyl-hexanoyl-ACPmalonyl-[acyl-carrier-protein] C-acyltransferase (decarboxylating) (EC 2.3.1.41), encoded by SEEE1757_RS37565 and SEEE1757_RS37585.
- 6-methyl-3-oxo-octanoyl-ACP + H+ + NADPH ⇌ 6-methyl-3-hydroxy-octanoyl-ACP + NADP+ in the cytosol. 6-methyl-3-oxo-octanoyl-ACPNADP+ oxidoreductase (EC 1.1.1.100), encoded by SEEE1757_RS37575.
- 6-methyl-3-hydroxy-octanoyl-ACP → 6-methyl-trans-oct-2-enoyl-ACP + H2O in the cytosol. 6-methyl-3-hydroxy-octanoyl-ACP hydro-lyase (EC 4.2.1.59), no gene assigned.
- 6-methyl-trans-oct-2-enoyl-ACP + H+ + NADH → 6-methyl-octanoyl-ACP + NAD+ in the cytosol. 6-methyl-trans-oct-2-enoyl-ACPNAD+ oxidoreductase (A-specific) (EC 1.3.1.9), encoded by SEEE1757_RS34965.
- 6-methyl-octanoyl-ACP + H+ + Malonyl-[acyl-carrier protein] → 8-methyl-3-oxo-decanoyl-ACP + acyl carrier protein + CO2 in the cytosol. 6-methyl-octanoyl-ACPmalonyl-[acyl-carrier-protein] C-acyltransferase (decarboxylating) (EC 2.3.1.41), encoded by SEEE1757_RS37585 and SEEE1757_RS37565.
- 8-methyl-3-oxo-decanoyl-ACP + H+ + NADPH ⇌ 8-methyl-3-hydroxy-decanoyl-ACP + NADP+ in the cytosol. 8-methyl-3-oxo-decanoyl-ACPNADP+ oxidoreductase (EC 1.1.1.100), encoded by SEEE1757_RS37575.
- 8-methyl-3-hydroxy-decanoyl-ACP → 8-methyl-trans-dec-2-enoyl-ACP + H2O in the cytosol. 8-methyl-3-hydroxy-decanoyl-ACP hydro-lyase (EC 4.2.1.59), no gene assigned.
- 8-methyl-trans-dec-2-enoyl-ACP + H+ + NADH → 8-methyl-decanoyl-ACP + NAD+ in the cytosol. 8-methyl-trans-dec-2-enoyl-ACPNAD+ oxidoreductase (A-specific) (EC 1.3.1.9), encoded by SEEE1757_RS34965.
- 8-methyl-decanoyl-ACP + H+ + Malonyl-[acyl-carrier protein] → 10-methyl-3-oxo-dodecanoyl-ACP + acyl carrier protein + CO2 in the cytosol. 8-methyl-decanoyl-ACPmalonyl-[acyl-carrier-protein] C-acyltransferase (decarboxylating) (EC 2.3.1.41), encoded by SEEE1757_RS37585 and SEEE1757_RS37565.
- 10-methyl-3-oxo-dodecanoyl-ACP + H+ + NADPH ⇌ 10-methyl-3-hydroxy-dodecanoyl-ACP + NADP+ in the cytosol. 10-methyl-3-oxo-dodecanoyl-ACPNADP+ oxidoreductase (EC 1.1.1.100), encoded by SEEE1757_RS37575.
- 10-methyl-3-hydroxy-dodecanoyl-ACP → 10-methyl-trans-dodec-2-enoyl-ACP + H2O in the cytosol. 10-methyl-3-hydroxy-dodecanoyl-ACP hydro-lyase (EC 4.2.1.59), no gene assigned.
- 10-methyl-trans-dodec-2-enoyl-ACP + H+ + NADH → 10-methyl-dodecanoyl-ACP + NAD+ in the cytosol. 10-methyl-trans-dodec-2-enoyl-ACPNAD+ oxidoreductase (A-specific) (EC 1.3.1.9), encoded by SEEE1757_RS34965.
- 4-methyl-pentanoyl-ACP + H+ + Malonyl-[acyl-carrier protein] → 6-methyl-3-oxo-heptanoyl-ACP + acyl carrier protein + CO2 in the cytosol. 4-methyl-pentanoyl-ACPmalonyl-[acyl-carrier-protein] C-acyltransferase (decarboxylating) (EC 2.3.1.41), encoded by SEEE1757_RS37585 and SEEE1757_RS37565.
- 6-methyl-3-oxo-heptanoyl-ACP + H+ + NADPH ⇌ 6-methyl-3-hydroxy-heptanoyl-ACP + NADP+ in the cytosol. 6-methyl-3-oxo-heptanoyl-ACPNADP+ oxidoreductase (EC 1.1.1.100), encoded by SEEE1757_RS37575.
- Butyryl-ACP (n-C4:0ACP) + H+ + Malonyl-[acyl-carrier protein] → 3-Oxohexanoyl-[acyl-carrier protein] + acyl carrier protein + CO2 in the cytosol. 3-oxoacyl-[acyl-carrier-protein] synthase (n-C6:0) (EC 2.3.1.41), encoded by (SEEE1757_RS37585 and SEEE1757_RS37565) or SEEE1757_RS25580.
- 3-Oxohexanoyl-[acyl-carrier protein] + H+ + NADPH ⇌ (R)-3-Hydroxyhexanoyl-[acyl-carrier protein] + NADP+ in the cytosol. 3-oxoacyl-[acyl-carrier-protein] reductase (n-C6:0) (EC 1.1.1.100), encoded by SEEE1757_RS37575.
- (R)-3-Hydroxyhexanoyl-[acyl-carrier protein] → H2O + trans-Hex-2-enoyl-[acyl-carrier protein] in the cytosol. 3-hydroxyacyl-[acyl-carrier-protein] dehydratase (n-C6:0) (EC 4.2.1.59), no gene assigned.
- H+ + NADH + trans-Hex-2-enoyl-[acyl-carrier protein] → Hexanoyl-ACP (n-C6:0ACP) + NAD+ in the cytosol. enoyl-[acyl-carrier-protein] reductase (NADH) (n-C6:0) (EC 1.3.1.9), encoded by SEEE1757_RS34965.
- H+ + Hexanoyl-ACP (n-C6:0ACP) + Malonyl-[acyl-carrier protein] → 3-Oxooctanoyl-[acyl-carrier protein] + acyl carrier protein + CO2 in the cytosol. 3-oxoacyl-[acyl-carrier-protein] synthase (n-C8:0) (EC 2.3.1.41), encoded by (SEEE1757_RS37565 and SEEE1757_RS37585) or SEEE1757_RS25580.
- 3-Oxooctanoyl-[acyl-carrier protein] + H+ + NADPH ⇌ (R)-3-Hydroxyoctanoyl-[acyl-carrier protein] + NADP+ in the cytosol. 3-oxoacyl-[acyl-carrier-protein] reductase (n-C8:0) (EC 1.1.1.100), encoded by SEEE1757_RS37575.
- (R)-3-Hydroxyoctanoyl-[acyl-carrier protein] → H2O + trans-Oct-2-enoyl-[acyl-carrier protein] in the cytosol. 3-hydroxyacyl-[acyl-carrier-protein] dehydratase (n-C8:0) (EC 4.2.1.59), no gene assigned.
- H+ + NADH + trans-Oct-2-enoyl-[acyl-carrier protein] → NAD+ + Octanoyl-ACP (n-C8:0ACP) in the cytosol. enoyl-[acyl-carrier-protein] reductase (NADH) (n-C8:0) (EC 1.3.1.9), encoded by SEEE1757_RS34965.
- 6-methyl-heptanoyl-ACP + H+ + Malonyl-[acyl-carrier protein] → 8-methyl-3-oxo-nonanoyl-ACP + acyl carrier protein + CO2 in the cytosol. 6-methyl-heptanoyl-ACPmalonyl-[acyl-carrier-protein] C-acyltransferase (decarboxylating) (EC 2.3.1.41), encoded by SEEE1757_RS37565 and SEEE1757_RS37585.
- 8-methyl-3-oxo-nonanoyl-ACP + H+ + NADPH ⇌ 8-methyl-3-hydroxy-nonanoyl-ACP + NADP+ in the cytosol. 8-methyl-3-oxo-nonanoyl-ACPNADP+ oxidoreductase (EC 1.1.1.100), encoded by SEEE1757_RS37575.
- 8-methyl-nonanoyl-ACP + H+ + Malonyl-[acyl-carrier protein] → 10-methyl-3-oxo-undecanoyl-ACP + acyl carrier protein + CO2 in the cytosol. 8-methyl-nonanoyl-ACPmalonyl-[acyl-carrier-protein] C-acyltransferase (decarboxylating) (EC 2.3.1.41), encoded by SEEE1757_RS37565 and SEEE1757_RS37585.
- 10-methyl-3-oxo-undecanoyl-ACP + H+ + NADPH ⇌ 10-methyl-3-hydroxy-undecanoyl-ACP + NADP+ in the cytosol. 10-methyl-3-oxo-undecanoyl-ACPNADP+ oxidoreductase (EC 1.1.1.100), encoded by SEEE1757_RS37575.
- Acetyl-ACP + H+ + Malonyl-[acyl-carrier protein] → acyl carrier protein + Acetoacetyl-ACP + CO2 in the cytosol. beta-ketoacyl-ACP synthase (EC 2.3.1.41), encoded by (SEEE1757_RS37565 and SEEE1757_RS37585) or SEEE1757_RS25580.
- Acetoacetyl-ACP + H+ + NADPH ⇌ (3R)-3-Hydroxyacyl-[acyl-carrier protein] + NADP+ in the cytosol. 3-oxoacyl-[acyl-carrier-protein] reductase (n-C4:0) (EC 1.1.1.100), encoded by SEEE1757_RS37575.
- (3R)-3-Hydroxyacyl-[acyl-carrier protein] → But-2-enoyl-[acyl-carrier protein] + H2O in the cytosol. 3-hydroxyacyl-[acyl-carrier-protein] dehydratase (n-C4:0) (EC 4.2.1.59), no gene assigned.
- But-2-enoyl-[acyl-carrier protein] + H+ + NADH → Butyryl-ACP (n-C4:0ACP) + NAD+ in the cytosol. enoyl-[acyl-carrier-protein] reductase (NADH) (n-C4:0) (EC 1.3.1.9), encoded by SEEE1757_RS34965.
- 12-methyl-trans-tridec-2-enoyl-ACP + H+ + NADH → 12-methyl-tridecanoyl-ACP + NAD+ in the cytosol. 12-methyl-trans-tridec-2-enoyl-ACPNAD+ oxidoreductase (A-specific) (EC 1.3.1.9), encoded by SEEE1757_RS34965.
- 14-methyl-trans-pentadec-2-enoyl-ACP + H+ + NADH → 14-methyl-pentadecanoyl-ACP + NAD+ in the cytosol. 14-methyl-trans-pentadec-2-enoyl-ACPNAD+ oxidoreductase (A-specific) (EC 1.3.1.9), encoded by SEEE1757_RS34965.
- 4-methyl-trans-pent-2-enoyl-ACP + H+ + NADH → 4-methyl-pentanoyl-ACP + NAD+ in the cytosol. 4-methyl-trans-pent-2-enoyl-ACPNAD+ oxidoreductase (A-specific) (EC 1.3.1.9), encoded by SEEE1757_RS34965.
- 6-methyl-trans-hept-2-enoyl-ACP + H+ + NADH → 6-methyl-heptanoyl-ACP + NAD+ in the cytosol. 6-methyl-trans-hept-2-enoyl-ACPNAD+ oxidoreductase (A-specific) (EC 1.3.1.9), encoded by SEEE1757_RS34965.
- 8-methyl-trans-non-2-enoyl-ACP + H+ + NADH → 8-methyl-nonanoyl-ACP + NAD+ in the cytosol. 8-methyl-trans-non-2-enoyl-ACPNAD+ oxidoreductase (A-specific) (EC 1.3.1.9), encoded by SEEE1757_RS34965.
- 2-Methylprop-2-enoyl-CoA + H2O → (S)-3-Hydroxyisobutyryl-CoA in the cytosol. 3-hydroxyacyl-CoA dehydratase (3-hydroxyisobutyryl-CoA) (EC 4.2.1.17), encoded by SEEE1757_RS26105 or SEEE1757_RS25530.
- 2-methylcrotonoyl-CoA(4-) + H2O ⇌ (2S,3S)-3-hydroxy-2-methylbutanoyl-CoA(4-) in the cytosol. 2-Methylprop-2-enoyl-CoA (2-Methylbut-2-enoyl-CoA) (EC 4.2.1.17), encoded by SEEE1757_RS26105 or SEEE1757_RS25530.
- (2S,3S)-3-hydroxy-2-methylbutanoyl-CoA(4-) + NAD+ ⇌ 2-methylacetoacetyl-CoA(4-) + H+ + NADH in the cytosol. 3-hydroxyacyl-CoA dehydrogenase (2-Methylacetoacetyl-CoA) (EC 1.1.1.35), encoded by unknown gene and (SEEE1757_RS25530 or SEEE1757_RS26105).
- ATP + CoA + tetradecanoate (n-C14:0) → AMP + Diphosphate + Tetradecanoyl-CoA (n-C14:0CoA) in the cytosol. Fatty-Acid- Coenzyme A Ligase (Tetradecanoate) (EC 6.2.1.3), encoded by SEEE1757_RS34385.
- ATP + CoA + Hexadecanoate (n-C16:0) → AMP + Palmitoyl-CoA (n-C16:0CoA) + Diphosphate in the cytosol. C160 Fatty Acid Activation (EC 6.2.1.3), encoded by SEEE1757_RS34385.
- ATP + CoA + Hexadecenoate (n-C16:1) ⇌ AMP + Hexadecenoyl-CoA (n-C16:1CoA) + Diphosphate in the cytosol. Fatty-Acid- Coenzyme A Ligase (Hexadecenoate), encoded by SEEE1757_RS34385.
- ATP + CoA + octadecanoate (n-C18:0) → AMP + Diphosphate + Stearoyl-CoA (n-C18:0CoA) in the cytosol. C180 Fatty Acid Activation (EC 6.2.1.3), encoded by SEEE1757_RS34385.
- ATP + CoA + octadecenoate (n-C18:1) → AMP + Octadecenoyl-CoA (n-C18:1CoA) + Diphosphate in the cytosol. C181 Fatty Acid Activation (EC 6.2.1.3), encoded by SEEE1757_RS34385.
- ATP + CoA + Fatty acid (Anteiso-C15:0) ⇌ fa4coa,Anteiso-C15:0 CoA Anteisopentadecanoyl-CoA + AMP + Diphosphate in the cytosol. fatty-acid--CoA ligase (ANTEISO15) (EC 6.2.1.3), encoded by SEEE1757_RS34385.
- ATP + CoA + Fatty acid (Anteiso-C17:0) ⇌ fa12coa,Anteiso-C17:0 CoA Anteisoheptadecanoyl-CoA + AMP + Diphosphate in the cytosol. fatty-acid--CoA ligase (ANTEISO17) (EC 6.2.1.3), encoded by SEEE1757_RS34385.
- ATP + CoA + Fatty acid (Iso-C14:0) ⇌ AMP + fa1coa,Iso-C14:0 CoA Isotetradecanoyl-CoA + Diphosphate in the cytosol. fatty-acid--CoA ligase (ISO14) (EC 6.2.1.3), encoded by SEEE1757_RS34385.
- ATP + CoA + Fatty acid (Iso-C15:0) ⇌ AMP + fa3coa,Iso-C15:0 CoA Isopentadecanoyl-CoA + Diphosphate in the cytosol. fatty-acid--CoA ligase (ISO15) (EC 6.2.1.3), encoded by SEEE1757_RS34385.
- ATP + CoA + Fatty acid (iso-C16:0) ⇌ AMP + fa6coa,Iso-C16:0 CoA Isohexadecanoyl-CoA + Diphosphate in the cytosol. fatty-acid--CoA ligase (ISO16) (EC 6.2.1.3), encoded by SEEE1757_RS34385.
- ATP + CoA + Fatty acid (Iso-C17:0) ⇌ AMP + fa11coa, Iso-C17:0 CoA Isoheptadecanoyl-CoA + Diphosphate in the cytosol. fatty-acid--CoA ligase (ISO17) (EC 6.2.1.3), encoded by SEEE1757_RS34385.
- Acetoacetyl-CoA + H+ + NADH ⇌ (S)-3-hydroxybutanoyl-CoA(4-) + NAD+ in the cytosol. 3-hydroxyacyl-CoA dehydrogenase (acetoacetyl-CoA) (EC 1.1.1.35), encoded by unknown gene and (SEEE1757_RS25530 or SEEE1757_RS26105).
- (S)-3-hydroxybutanoyl-CoA(4-) ⇌ crotonoyl-CoA(4-) + H2O in the cytosol. 3-hydroxyacyl-CoA dehydratase (3-hydroxybutanoyl-CoA) (EC 4.2.1.17), encoded by SEEE1757_RS25530 or SEEE1757_RS26105.
- 3-Oxohexanoyl-CoA + H+ + NADH ⇌ (S)-3-Hydroxyhexanoyl-CoA + NAD+ in the cytosol. 3-hydroxyacyl-CoA dehydrogenase (3-oxohexanoyl-CoA) (EC 1.1.1.35), encoded by (SEEE1757_RS26105 or SEEE1757_RS25530) and unknown gene.
- 3-Oxooctanoyl-CoA + H+ + NADH ⇌ (S)-3-Hydroxyoctanoyl-CoA + NAD+ in the cytosol. 3-hydroxyacyl-CoA dehydrogenase (3-oxooctanoyl-CoA) (EC 1.1.1.35), encoded by unknown gene and (SEEE1757_RS26105 or SEEE1757_RS25530).
- (S)-3-Hydroxyoctanoyl-CoA ⇌ H2O + trans-Oct-2-enoyl-CoA in the cytosol. 3-hydroxyacyl-CoA dehydratase (3-hydroxyoctanoyl-CoA) (EC 4.2.1.17), encoded by SEEE1757_RS25530 or SEEE1757_RS26105.
- 3-Oxodecanoyl-CoA + H+ + NADH ⇌ (S)-3-Hydroxydecanoyl-CoA + NAD+ in the cytosol. 3-hydroxyacyl-CoA dehydrogenase (3-oxodecanoyl-CoA) (EC 1.1.1.35), encoded by unknown gene and (SEEE1757_RS25530 or SEEE1757_RS26105).
- (S)-3-Hydroxydecanoyl-CoA ⇌ trans-Dec-2-enoyl-CoA + H2O in the cytosol. 3-hydroxyacyl-CoA dehydratase (3-hydroxydecanoyl-CoA) (EC 4.2.1.17), encoded by SEEE1757_RS25530 or SEEE1757_RS26105.
- 3-Oxododecanoyl-CoA + H+ + NADH ⇌ (S)-3-Hydroxydodecanoyl-CoA + NAD+ in the cytosol. 3-hydroxyacyl-CoA dehydrogenase (3-oxododecanoyl-CoA) (EC 1.1.1.35), encoded by (SEEE1757_RS26105 or SEEE1757_RS25530) and unknown gene.
- (S)-3-Hydroxydodecanoyl-CoA ⇌ trans-Dodec-2-enoyl-CoA + H2O in the cytosol. 3-hydroxyacyl-CoA dehydratase (3-hydroxydodecanoyl-CoA) (EC 4.2.1.17), encoded by SEEE1757_RS25530 or SEEE1757_RS26105.
- 3-Oxotetradecanoyl-CoA + H+ + NADH ⇌ (S)-3-Hydroxytetradecanoyl-CoA + NAD+ in the cytosol. 3-hydroxyacyl-CoA dehydrogenase (3-oxotetradecanoyl-CoA) (EC 1.1.1.35), encoded by unknown gene and (SEEE1757_RS26105 or SEEE1757_RS25530).
- (S)-3-Hydroxytetradecanoyl-CoA ⇌ H2O + trans-Tetradec-2-enoyl-CoA in the cytosol. 3-hydroxyacyl-CoA dehydratase (3-hydroxytetradecanoyl-CoA) (EC 4.2.1.17), encoded by SEEE1757_RS25530 or SEEE1757_RS26105.
- 3-oxopalmitoyl-CoA(4-) + H+ + NADH ⇌ (S)-3-Hydroxyhexadecanoyl-CoA + NAD+ in the cytosol. 3-hydroxyacyl-CoA dehydrogenase (3-oxohexadecanoyl-CoA) (EC 1.1.1.35), encoded by unknown gene and (SEEE1757_RS26105 or SEEE1757_RS25530).
- (S)-3-Hydroxyhexadecanoyl-CoA ⇌ H2O + trans-Hexadec-2-enoyl-CoA in the cytosol. 3-hydroxyacyl-CoA dehydratase (3-hydroxyhexadecanoyl-CoA) (EC 4.2.1.17), encoded by SEEE1757_RS26105 or SEEE1757_RS25530.
- (3S)-3-Hydroxyadipyl-CoA + NAD+ → H+ + NADH + 3-Oxoadipyl-CoA in the cytosol. 3-hydroxyadipyl-CoA dehydrogenase (NADH) (EC 1.1.1.35), encoded by unknown gene and (SEEE1757_RS25530 or SEEE1757_RS26105).

Genes: SEEE1757_RS37575, SEEE1757_RS37565, SEEE1757_RS37585, SEEE1757_RS25580, SEEE1757_RS34965, SEEE1757_RS25530, SEEE1757_RS26105, SEEE1757_RS34385